Fatty acid biosynthesis in Eshraghiella crossota CAG:259
Subsystem of 1263062.0 (lanl/friendlyNets), a genome-scale metabolic model of Eshraghiella crossota CAG:259. It holds 24 reactions and 16 genes.
The model file names no subsystems; reactions are grouped by the subsystem or pathway that their identifiers have in BiGG, VMH, KEGG or MetaCyc, so a group may be only a fragment of its pathway.

1. (3R)-3-Hydroxybutanoyl-[acyl-carrier-protein] hydro-lyase (rxn05334_c0), EC 2.3.1.85, 2.3.1.86, 4.2.1.58
   (R)-3-Hydroxyoctanoyl-[acyl-carrier protein] <=> (2E)-Octenoyl-[acp] + H2O  (cytosol)
   Genes: CCY75795.1 or CCY77042.1

2. (3R)-3-Hydroxybutanoyl-[acyl-carrier-protein] hydro-lyase (rxn05329_c0), EC 4.2.1.58
   (R)-3-Hydroxybutanoyl-[acyl-carrier protein] <=> But-2-enoyl-[acyl-carrier protein] + H2O  (cytosol)
   Genes: CCY75795.1 or CCY77042.1

3. (3R)-3-Hydroxypalmitoyl-[acyl-carrier-protein] hydro-lyase (rxn05335_c0), EC 2.3.1.85, 2.3.1.86, 4.2.1.59
   HMA <=> (2E)-Tetradecenoyl-[acp] + H2O  (cytosol)
   Genes: CCY75795.1 or CCY77042.1

4. (3R)-3-Hydroxypalmitoyl-[acyl-carrier-protein]:NADP+ oxidoreductase (rxn05336_c0), EC 1.1.1.100, 2.3.1.85, 2.3.1.86
   R-3-hydroxypalmitoyl-acyl-carrierprotein- + NADP <=> 3-oxohexadecanoyl-acp + NADPH  (cytosol)
   Genes: CCY78147.1

5. (3R)-3-Hydroxydodecanoyl-[acyl-carrier-protein]:NADP+ oxidoreductase (rxn05340_c0), EC 1.1.1.100, 2.3.1.85, 2.3.1.86
   D-3-Hydroxydodecanoyl-[acp] + NADP <=> NADPH + 3-oxododecanoyl-acp  (cytosol)
   Genes: CCY78147.1

6. (3R)-3-Hydroxydecanoyl-[acyl-carrier-protein]:NADP+ oxidoreductase (rxn05338_c0), EC 1.1.1.100, 2.3.1.85, 2.3.1.86
   (R)-3-Hydroxydecanoyl-[acyl-carrier protein] + NADP <=> 3-oxodecanoyl-acp + NADPH + H+  (cytosol)
   Genes: CCY78147.1

7. (3R)-3-Hydroxyhexanoyl-[acyl-carrier-protein]:NADP+ oxidoreductase (rxn05337_c0), EC 1.1.1.100, 2.3.1.85, 2.3.1.86
   D-3-Hydroxyhexanoyl-[acp] + NADP <=> NADPH + 3-Oxohexanoyl-[acp]  (cytosol)
   Genes: CCY78147.1

8. (3R)-3-Hydroxybutanoyl-[acyl-carrier-protein] hydro-lyase (rxn05330_c0), EC 2.3.1.85, 2.3.1.86, 4.2.1.58
   D-3-Hydroxyhexanoyl-[acp] <=> (2E)-Hexenoyl-[acp] + H2O  (cytosol)
   Genes: CCY75795.1 or CCY77042.1

9. (3R)-3-Hydroxybutanoyl-[acyl-carrier protein]:NADP+ oxidoreductase (rxn05339_c0), EC 1.1.1.100, 2.3.1.85, 2.3.1.86
   NADP + (R)-3-Hydroxybutanoyl-[acyl-carrier protein] <=> NADPH + Acetoacetyl-ACP  (cytosol)
   Genes: CCY78147.1

10. Palmitate:CoA ligase (AMP-forming) (rxn00947_c0), EC 6.2.1.3
   ATP + CoA + Palmitate => Palmitoyl-CoA + PPi + AMP + H+  (cytosol)
   Genes: CCY77037.1 or CCY78440.1

11. (3R)-3-Hydroxytetradecanoyl-[acyl-carrier-protein]:NADP+ oxidoreductase (rxn05342_c0), EC 1.1.1.100, 2.3.1.85, 2.3.1.86
   NADP + HMA <=> NADPH + 3-oxotetradecanoyl-acp  (cytosol)
   Genes: CCY78147.1

12. (3R)-3-Hydroxybutanoyl-[acyl-carrier-protein] hydro-lyase (rxn05331_c0), EC 2.3.1.85, 2.3.1.86, 4.2.1.58
   D-3-Hydroxydodecanoyl-[acp] <=> (2E)-Dodecenoyl-[acp] + H2O  (cytosol)
   Genes: CCY75795.1 or CCY77042.1

13. Acetyl-CoA:carbon-dioxide ligase (ADP-forming) (rxn00533_c0), EC 6.4.1.2
   ATP + Acetyl-CoA + H2CO3 => ADP + Phosphate + H+ + Malonyl-CoA  (cytosol)
   Genes: CCY77046.1 or CCY78455.1 or CCY77046.1 or CCY78455.1 or CCY78457.1

14. Malonyl-CoA:[acyl-carrier-protein] S-malonyltransferase (rxn05465_c0), EC 2.3.1.39, 2.3.1.85, 2.3.1.86
   H+ + Malonyl-CoA + ACP <=> CoA + Malonyl-acyl-carrierprotein-  (cytosol)
   Genes: CCY77044.1 or CCY78531.1 or CCY77038.1 or CCY76148.1 or CCY77034.1

15. butyryl-[acyl-carrier protein]:malonyl-[acyl-carrier-protein] C-acyltransferase (decarboxylating) (rxn05346_c0), EC 2.3.1.179, 2.3.1.180, 2.3.1.41
   Butyryl-ACP + Malonyl-acyl-carrierprotein- => 3-Oxohexanoyl-[acp] + CO2 + ACP  (cytosol)
   Genes: CCY76144.1 or CCY77039.1

16. acetyl-CoA:[acyl-carrier-protein] S-acetyltransferase (rxn05349_c0), EC 2.3.1.179, 2.3.1.180, 2.3.1.38
   Acetyl-CoA + ACP <=> CoA + Acetyl-ACP  (cytosol)
   Genes: CCY78531.1 or CCY77038.1 or CCY76148.1 or CCY77034.1

17. Acyl-[acyl-carrier-protein]:malonyl-[acyl-carrier-protein] C-acyltransferase (decarboxylating) (rxn05347_c0), EC 2.3.1.179, 2.3.1.180, 2.3.1.41
   Acetyl-ACP + Malonyl-acyl-carrierprotein- => CO2 + Acetoacetyl-ACP + ACP  (cytosol)
   Genes: CCY76144.1 or CCY77039.1

18. hexanoyl-[acyl-carrier protein]:malonyl-[acyl-carrier-protein] C-acyltransferase (decarboxylating) (rxn05350_c0), EC 2.3.1.179, 2.3.1.180, 2.3.1.41
   Hexanoyl-ACP + H+ + Malonyl-acyl-carrierprotein- => 3-oxooctanoyl-acp + CO2 + ACP  (cytosol)
   Genes: CCY76144.1 or CCY77039.1

19. (3R)-3-Hydroxyoctanoyl-[acyl-carrier-protein]:NADP+ oxidoreductase (rxn05341_c0), EC 1.1.1.100, 2.3.1.85, 2.3.1.86
   NADP + (R)-3-Hydroxyoctanoyl-[acyl-carrier protein] <=> NADPH + H+ + 3-oxooctanoyl-acp  (cytosol)
   Genes: CCY78147.1

20. FabH (rxn08766_c0), EC 2.3.1.180
   Acetyl-CoA + Malonyl-acyl-carrierprotein- => Acetoacetyl-ACP + CoA + CO2  (cytosol)
   Genes: CCY76146.1

21. Decanoyl-[acyl-carrier protein]:malonyl-[acyl-carrier-protein] C-acyltransferase (decarboxylating) (rxn05348_c0), EC 2.3.1.179, 2.3.1.180, 2.3.1.41
   Decanoyl-ACP + Malonyl-acyl-carrierprotein- => 3-oxododecanoyl-acp + CO2 + ACP  (cytosol)
   Genes: CCY76144.1 or CCY77039.1

22. dodecanoyl-[acyl-carrier-protein]:malonyl-[acyl-carrier-protein] C-acyltransferase (decarboxylating) (rxn05345_c0), EC 2.3.1.179, 2.3.1.180, 2.3.1.41
   Dodecanoyl-ACP + Malonyl-acyl-carrierprotein- => 3-oxotetradecanoyl-acp + CO2 + ACP  (cytosol)
   Genes: CCY76144.1 or CCY77039.1

23. Tetradecanoyl-[acyl-carrier protein]:malonyl-[acyl-carrier-protein] C-acyltransferase (decarboxylating) (rxn05344_c0), EC 2.3.1.179, 2.3.1.180, 2.3.1.41
   Myristoyl-ACP + Malonyl-acyl-carrierprotein- => CO2 + 3-oxohexadecanoyl-acp + ACP  (cytosol)
   Genes: CCY76144.1 or CCY77039.1

24. Octanoyl-[acyl-carrier protein]:malonyl-[acyl-carrier-protein] C-acyltransferase (decarboxylating) (rxn05343_c0), EC 2.3.1.179, 2.3.1.180, 2.3.1.41
   Octanoyl-ACP + Malonyl-acyl-carrierprotein- => CO2 + 3-oxodecanoyl-acp + ACP  (cytosol)
   Genes: CCY76144.1 or CCY77039.1

Genes: CCY75795.1, CCY77042.1, CCY76144.1, CCY77039.1, CCY76146.1, CCY78147.1, CCY77044.1, CCY78531.1, CCY77038.1, CCY76148.1, CCY77034.1, CCY77037.1, CCY78440.1, CCY77046.1, CCY78455.1, CCY78457.1